Cardiolipin Biosynthesis CL(a-13:0/18:2(9Z,11Z)/a-15:0/18:2(9Z,11Z))[rac] (SMP0406411)

Organism: Mus musculus
Category: Metabolite Pathway / Metabolic

Summary
Cardiolipin (CL) is an important component of the inner mitochondrial membrane where it constitutes about 20% of the total lipid composition. It is essential for the optimal function of numerous enzymes that are involved in mitochondrial energy metabolism (Wikipedia). Cardiolipin biosynthesis occurs mainly in the mitochondria, but there also exists an alternative synthesis route for CDP-diacylglycerol that takes place in the endoplasmic reticulum. This second route may supplement this pathway. All membrane-localized enzymes are coloured dark green in the image. First, dihydroxyacetone phosphate (or glycerone phosphate) from glycolysis is used by the cytosolic enzyme glycerol-3-phosphate dehydrogenase [NAD(+)] to synthesize sn-glycerol 3-phosphate. Second, the mitochondrial outer membrane enzyme glycerol-3-phosphate acyltransferase esterifies an acyl-group to the sn-1 position of sn-glycerol 3-phosphate to form 1-acyl-sn-glycerol 3-phosphate (lysophosphatidic acid or LPA). Third, the enzyme 1-acyl-sn-glycerol-3-phosphate acyltransferase converts LPA into phosphatidic acid (PA or 1,2-diacyl-sn-glycerol 3-phosphate) by esterifying an acyl-group to the sn-2 position of the glycerol backbone. PA is then transferred to the inner mitochondrial membrane to continue cardiolipin synthesis. Fourth, magnesium-dependent phosphatidate cytidylyltransferase catalyzes the conversion of PA into CDP-diacylglycerol. Fifth, CDP-diacylglycerol--glycerol-3-phosphate 3-phosphatidyltransferase synthesizes phosphatidylglycerophosphate (PGP). Sixth, phosphatidylglycerophosphatase and protein-tyrosine phosphatase dephosphorylates PGP to form phosphatidylglycerol (PG). Last, cardiolipin synthase catalyzes the synthesis of cardiolipin by transferring a phosphatidyl group from a second CDP-diacylglycerol to PG. It requires a divalent metal cation cofactor.

Reactions among these elements
1. Dihydroxyacetone phosphate + NADH => Glycerol 3-phosphate + NAD; catalysed by Glycerol-3-phosphate dehydrogenase [NAD(+)], cytoplasmic (Gpd1)
2. Anteisotridecanoyl-CoA + Glycerol 3-phosphate => Coenzyme A + LysoPA(a-13:0/0:0); catalysed by Glycerol-3-phosphate acyltransferase
3. LysoPA(a-13:0/0:0) + (9Z,11Z)-Octadecadienoyl-CoA => PA(a-13:0/18:2(9Z,11Z)) + Coenzyme A; catalysed by 1-Acyl-sn-glycerol-3-phosphate acyltransferase epsilon
4. Cytidine triphosphate + PA(a-13:0/18:2(9Z,11Z)) => Pyrophosphate + CDP-DG(a-13:0/18:2(9Z,11Z)); catalysed by Phosphatidate cytidylyltransferase 2
5. CDP-DG(a-13:0/18:2(9Z,11Z)) + Glycerol 3-phosphate => PGP(a-13:0/18:2(9Z,11Z)) + Cytidine monophosphate; catalysed by CDP-diacylglycerol--glycerol-3-phosphate 3-phosphatidyltransferase, mitochondrial

Proteins
Glycerol-3-phosphate dehydrogenase [NAD(+)], cytoplasmic (Gpd1, P13707); Glycerol-3-phosphate dehydrogenase [NAD(+)], cytoplasmic (Gpd1, Q5DTS5); 1-Acyl-sn-glycerol-3-phosphate acyltransferase epsilon (Agpat5, Q9D1E8); 1-acyl-sn-glycerol-3-phosphate acyltransferase epsilon (Agpat5, Q8CGN6); Phosphatidate cytidylyltransferase 2 (Cds2, Q99L43); Phosphatidate cytidylyltransferase 2 (Cds2, Q6NSU1); CDP-diacylglycerol--glycerol-3-phosphate 3-phosphatidyltransferase, mitochondrial (Pgs1, Q8BHF7); CDP-diacylglycerol--glycerol-3-phosphate 3-phosphatidyltransferase, mitochondrial (Pgs1, Q8R4R7); Phosphatidylglycerophosphatase and protein-tyrosine phosphatase 1 (Ptpmt1, Q66GT5); Phosphatidylglycerophosphatase and protein-tyrosine phosphatase 1 (Ptpmt1, Q9D622); Glycerol-3-phosphate acyltransferase; Cardiolipin synthase

Genes in the diagram
Gpam, Crls1

Metabolites
(9Z,11Z)-Octadecadienoyl-CoA; Anteisotridecanoyl-CoA; CDP-DG(a-13:0/18:2(9Z,11Z)); CDP-DG(a-15:0/18:2(9Z,11Z)); Coenzyme A; Cytidine monophosphate; Cytidine triphosphate; Dihydroxyacetone phosphate; Glycerol 3-phosphate; Hydrogen Ion; LysoPA(a-13:0/0:0); NAD; NADH; PA(a-13:0/18:2(9Z,11Z)); PG(16:0/16:0); PGP(a-13:0/18:2(9Z,11Z)); Phosphate; Pyrophosphate; Water

References
PMID 3027100, PMID 3755721, PMID 3015943, PMID 1721057, PMID 16682971, PMID 16141072